Automatically generated from KEGG database (eljungqvist/eciGEL): Pentose phosphate pathway, Glutathione metabolism
Organism: an organism or community that the file does not name
4 reactions and 3 genes.

- NADP+ + 6-Phospho-D-gluconate + 0.0598145 prot_AKU25675.1 => NADPH + CO2 + D-Ribulose 5-phosphate in the cytosol. 6-phospho-D-gluconate:NADP+ 2-oxidoreductase (decarboxylating) (EC 1.1.1.44, 1.1.1.351), encoded by IB49_03505. Included by getKEGGModelForOrganism (using HMMs)
- NADP+ + 6-Phospho-D-gluconate + 0.0380754 prot_AKU25488.1 => NADPH + CO2 + D-Ribulose 5-phosphate in the cytosol. 6-phospho-D-gluconate:NADP+ 2-oxidoreductase (decarboxylating) (EC 1.1.1.44, 1.1.1.351), encoded by IB49_02195. Included by getKEGGModelForOrganism (using HMMs)
- NADP+ + 6-Phospho-D-gluconate + 48.2515 prot_AKU26232.1 => NADPH + H+ + 6-Phospho-2-dehydro-D-gluconate in the cytosol. 6-phospho-D-gluconate:NADP+ 2-oxidoreductase (EC 1.1.1.43), encoded by IB49_06925. Included by getKEGGModelForOrganism (using HMMs)
- NADPH + H+ + 6-Phospho-2-dehydro-D-gluconate + 3.29455 prot_AKU26232.1 => NADP+ + 6-Phospho-D-gluconate in the cytosol. 6-phospho-D-gluconate:NADP+ 2-oxidoreductase (reversible) (EC 1.1.1.43), encoded by IB49_06925. Included by getKEGGModelForOrganism (using HMMs)